Metabolic pathways - Hippoglossus stenolepis (Pacific halibut) (part 7 of 14)
KEGG pathway hsp01100
Organism: Hippoglossus stenolepis (Pacific halibut) (Eukaryotes > Animals > Fishes > other Teleostei)
The steps and any description are KEGG's general ones. This genome's genes are matched to them by orthology.

UDP-GlcA biosynthesis, myo-inositol => GlcA => UDP-GlcA (module M00994, partly present):
(3) D-Glucuronate 1-phosphate <=> UDP-glucuronate. Reaction R01381. No gene is listed for this step.

Further reactions:
* Obtusifoliol <=> 4alpha-Methyl-5alpha-ergosta-8,14,24(28)-trien-3beta-ol. Obtusifoliol + 3 [Reduced NADPH---hemoprotein reductase] + 3 Oxygen <=> 4alpha-Methyl-5alpha-ergosta-8,14,24(28)-trien-3beta-ol + Formate + 3 [Oxidized NADPH---hemoprotein reductase] + 4 H2O (R05731, EC 1.14.14.154). Catalysed by sterol 14alpha-demethylase: cyp51a1.
* 4alpha-Methyl-5alpha-ergosta-8,14,24(28)-trien-3beta-ol <=> 4alpha-Methylfecosterol. 4alpha-Methyl-5alpha-ergosta-8,14,24(28)-trien-3beta-ol + NADPH + H+ <=> 4alpha-Methylfecosterol + NADP+ (R07483, EC 1.3.1.70). Catalysed by Delta14-sterol reductase: tm7sf2.
* 4alpha-Methylfecosterol <=> 24-Methylenelophenol (R07484, EC 5.3.3.5). Catalysed by cholestenol Delta-isomerase: 118111509.
* Delta7-Avenasterol <=> 5-Dehydroavenasterol. Delta7-Avenasterol + 2 Ferrocytochrome b5 + Oxygen + 2 H+ <=> 5-Dehydroavenasterol + 2 Ferricytochrome b5 + 2 H2O (R07486, EC 1.14.19.20). Catalysed by Delta7-sterol 5-desaturase: 118110061, sc5d.
* 5-Dehydroavenasterol <=> Isofucosterol (R07487, EC 1.3.1.21). Catalysed by 7-dehydrocholesterol reductase: dhcr7.
* Isofucosterol <=> beta-Sitosterol. Isofucosterol + NADPH + H+ <=> beta-Sitosterol + NADP+ (R07488, EC 1.3.1.-). Catalysed by Delta24-sterol reductase: dhcr24.
* Episterol <=> 5-Dehydroepisterol. Episterol + 2 Ferrocytochrome b5 + Oxygen + 2 H+ <=> 5-Dehydroepisterol + 2 Ferricytochrome b5 + 2 H2O (R07491, EC 1.14.19.20). Catalysed by Delta7-sterol 5-desaturase: 118110061, sc5d.
* 5-Dehydroepisterol <=> 24-Methylenecholesterol (R07492, EC 1.3.1.21). Catalysed by 7-dehydrocholesterol reductase: dhcr7.
* 24-Methylenecholesterol <=> Campesterol. 24-Methylenecholesterol + NADPH + H+ <=> Campesterol + NADP+ (R07493, EC 1.3.1.-). Catalysed by Delta24-sterol reductase: dhcr24.
* (3S)-Citramalyl-CoA <=> Acetyl-CoA + Pyruvate (R00237, EC 4.1.3.25). Catalysed by (S)-citramalyl-CoA lyase: clybl (118120256).
* OPC8-CoA <=> trans-2-Enoyl-OPC8-CoA. OPC8-CoA + FAD <=> trans-2-Enoyl-OPC8-CoA + FADH2 (R07888, EC 1.3.3.6). Catalysed by acyl-CoA oxidase: acox3, acox1.
* 3-Oxo-OPC8-CoA <=> OPC6-CoA. OPC6-CoA + Acetyl-CoA <=> CoA + 3-Oxo-OPC8-CoA (R07891, EC 2.3.1.16). Catalysed by acetyl-CoA acyltransferase 1: acaa1.
* OPC6-CoA <=> trans-2-Enoyl-OPC6-CoA. OPC6-CoA + FAD <=> trans-2-Enoyl-OPC6-CoA + FADH2 (R07892, EC 1.3.3.6). Catalysed by acyl-CoA oxidase: acox3, acox1.
* 3-Oxo-OPC6-CoA <=> OPC4-CoA. OPC4-CoA + Acetyl-CoA <=> CoA + 3-Oxo-OPC6-CoA (R07895, EC 2.3.1.16). Catalysed by acetyl-CoA acyltransferase 1: acaa1.
* OPC4-CoA <=> trans-2-Enoyl-OPC4-CoA. OPC4-CoA + FAD <=> trans-2-Enoyl-OPC4-CoA + FADH2 (R07896, EC 1.3.3.6). Catalysed by acyl-CoA oxidase: acox3, acox1.
* 3-Oxo-OPC4-CoA <=> (+)-7-Isojasmonic acid CoA. (+)-7-Isojasmonic acid CoA + Acetyl-CoA <=> CoA + 3-Oxo-OPC4-CoA (R07899, EC 2.3.1.16). Catalysed by acetyl-CoA acyltransferase 1: acaa1.
* Pyruvate <=> Oxaloacetate. ATP + Pyruvate + HCO3- <=> ADP + Orthophosphate + Oxaloacetate (R00344, EC 6.4.1.1). Catalysed by pyruvate carboxylase: pcxb (118102797).
* Citrate <=> Acetyl-CoA. ATP + Citrate + CoA <=> ADP + Orthophosphate + Acetyl-CoA + Oxaloacetate (R00352, EC 2.3.3.8). Catalysed by ATP citrate (pro-S)-lyase: aclyb (118100585), aclya (118123023).
* (2S)-Ethylmalonyl-CoA <=> (2R)-Ethylmalonyl-CoA (R09979, EC 5.1.99.1). Catalysed by methylmalonyl-CoA/ethylmalonyl-CoA epimerase: mcee.
* 2-Oxoglutarate <=> L-Glutamate. L-Glutamate + NADP+ + H2O <=> 2-Oxoglutarate + Ammonia + NADPH + H+ (R00248, EC 1.4.1.3). Catalysed by glutamate dehydrogenase (NAD(P)+): glud1b (118100269), 118118891.
* D-Erythrose 4-phosphate + Glycerone phosphate <=> Sedoheptulose 1,7-bisphosphate. Sedoheptulose 1,7-bisphosphate <=> Glycerone phosphate + D-Erythrose 4-phosphate (R01829, EC 4.1.2.13). Catalysed by fructose-bisphosphate aldolase, class I: 118100603, 118100604, aldoca, aldob, aldocb, 118123765.
* 3-Methyl-2-oxobutanoic acid <=> L-Valine. L-Valine + 2-Oxoglutarate <=> 3-Methyl-2-oxobutanoic acid + L-Glutamate (R01214, EC 2.6.1.42). Catalysed by branched-chain amino acid aminotransferase: bcat1, bcat2.
* (S)-3-Methyl-2-oxopentanoic acid <=> L-Isoleucine. L-Isoleucine + 2-Oxoglutarate <=> (S)-3-Methyl-2-oxopentanoic acid + L-Glutamate (R02199, EC 2.6.1.42). Catalysed by branched-chain amino acid aminotransferase: bcat1, bcat2.
* D-Glycerate <=> 2-Phospho-D-glycerate. D-Glycerate + ATP <=> 2-Phospho-D-glycerate + ADP (R08572, EC 2.7.1.165). Catalysed by glycerate 2-kinase: glyctk (118105432).
* L-Glutamate <=> L-Glutamyl-tRNA(Glu). tRNA(Glu) + L-Glutamate + ATP <=> L-Glutamyl-tRNA(Glu) + Diphosphate + AMP (R05578, EC 6.1.1.17). Catalysed by glutamyl-tRNA synthetase: ears2 (118100516); bifunctional glutamyl/prolyl-tRNA synthetase: eprs1 (118125089).
* Malonyl-[acp] methyl ester <=> 3-Ketoglutaryl-[acp] methyl ester. Malonyl-[acp] methyl ester + Malonyl-[acyl-carrier protein] <=> 3-Ketoglutaryl-[acp] methyl ester + CO2 + Acyl-carrier protein (R10115, EC 2.3.1.179). Catalysed by 3-oxoacyl-[acyl-carrier-protein] synthase II: oxsm.
* Glutaryl-[acp] methyl ester <=> 3-Ketopimeloyl-[acp] methyl ester. Glutaryl-[acp] methyl ester + Malonyl-[acyl-carrier protein] <=> 3-Ketopimeloyl-[acp] methyl ester + CO2 + Acyl-carrier protein (R10119, EC 2.3.1.179). Catalysed by 3-oxoacyl-[acyl-carrier-protein] synthase II: oxsm.
* alpha-D-Sedoheptulopyranose 7-phosphate <=> 2-epi-5-epi-Valiolone. alpha-D-Sedoheptulopyranose 7-phosphate <=> 2-epi-5-epi-Valiolone + Orthophosphate (R10937, EC 4.2.3.152). Catalysed by 2-epi-5-epi-valiolone synthase: eevs (118104674).
* Dodecanoyl-[acyl-carrier protein] <=> Dodecanoic acid. Dodecanoyl-[acyl-carrier protein] + H2O <=> Acyl-carrier protein + Dodecanoic acid (R04014, EC 3.1.2.21). Catalysed by medium-chain acyl-[acyl-carrier-protein] hydrolase: olah (118124551).
* Uridine <=> alpha-D-Ribose 1-phosphate. Uridine + Orthophosphate <=> Uracil + alpha-D-Ribose 1-phosphate (R01876, EC 2.4.2.3). Catalysed by uridine phosphorylase: upp1 (118114326), upp2 (118119930).
* Riboflavin <=> FMN. ATP + Riboflavin <=> ADP + FMN (R00549, EC 2.7.1.26). Catalysed by riboflavin kinase: rfk (118114921).
* FMN <=> FAD. ATP + FMN <=> Diphosphate + FAD (R00161, EC 2.7.7.2). Catalysed by FAD synthetase: flad1 (118114173).
* 5-Methoxy-2-methyl-3-(all-trans-polyprenyl)benzene-1,4-diol <=> 3-Demethylubiquinol. 5-Methoxy-2-methyl-3-(all-trans-polyprenyl)benzene-1,4-diol + Reduced acceptor + Oxygen <=> 3-Demethylubiquinol + Acceptor + H2O (R12067, EC 1.14.99.60). Catalysed by 3-demethoxyubiquinol 3-hydroxylase: coq7.
* L-Cystathionine <=> L-Homocysteine. L-Cystathionine + H2O <=> L-Homocysteine + Ammonia + Pyruvate (R01286, EC 4.4.1.13). Catalysed by kynurenine---oxoglutarate transaminase / cysteine-S-conjugate beta-lyase / glutamine---phenylpyruvate transaminase: 118121356, kyat1 (118125807).
* L-Homocysteine <=> L-Methionine. 5-Methyltetrahydrofolate + L-Homocysteine <=> Tetrahydrofolate + L-Methionine (R00946, EC 2.1.1.13). Catalysed by 5-methyltetrahydrofolate--homocysteine methyltransferase: mtr (118100379).
* Cob(II)yrinate a,c diamide <=> Adenosyl cobyrinate a,c diamide. 2 ATP + 2 Cob(II)yrinate a,c diamide + [Reduced NADPH---hemoprotein reductase] <=> 2 Triphosphate + 2 Adenosyl cobyrinate a,c diamide + [Oxidized NADPH---hemoprotein reductase] (R12184, EC 2.5.1.17). Catalysed by cob(I)alamin adenosyltransferase: mmab (118114872).
* 5-Carboxy-2-pentenoyl-CoA <=> (3S)-3-Hydroxyadipyl-CoA. 5-Carboxy-2-pentenoyl-CoA + H2O <=> (3S)-3-Hydroxyadipyl-CoA (R06942, EC 4.2.1.17). Catalysed by enoyl-CoA hydratase: echs1; enoyl-CoA hydratase / 3-hydroxyacyl-CoA dehydrogenase / 3,2-trans-enoyl-CoA isomerase: ehhadh; enoyl-CoA hydratase / long-chain 3-hydroxyacyl-CoA dehydrogenase: hadhab.
* (3S)-3-Hydroxyadipyl-CoA <=> 3-Oxoadipyl-CoA. (3S)-3-Hydroxyadipyl-CoA + NAD+ <=> 3-Oxoadipyl-CoA + NADH + H+ (R06941, EC 1.1.1.35). Catalysed by 3-hydroxyacyl-CoA dehydrogenase: hadh; enoyl-CoA hydratase / 3-hydroxyacyl-CoA dehydrogenase / 3,2-trans-enoyl-CoA isomerase: ehhadh.
* D-Fructose 6-phosphate <=> D-Mannose 6-phosphate. D-Mannose 6-phosphate <=> D-Fructose 6-phosphate (R00772, EC 5.3.1.8). Catalysed by mannose-6-phosphate isomerase: mpi (118109966).
* L-Galactose <=> L-Galactono-1,4-lactone. L-Galactose + NAD+ <=> L-Galactono-1,4-lactone + NADH + H+ (R07675, EC 1.1.1.122). Catalysed by D-threo-aldose 1-dehydrogenase: hsd17b14 (124851073).
* Oxaloacetate <=> L-Aspartate. L-Aspartate + 2-Oxoglutarate <=> Oxaloacetate + L-Glutamate (R00355, EC 2.6.1.1). Catalysed by aspartate aminotransferase, cytoplasmic: 118098956, got1l1, got1; aspartate aminotransferase, mitochondrial: 118107235.
* Pyruvate <=> L-Alanine. L-Alanine + 2-Oxoglutarate <=> Pyruvate + L-Glutamate (R00258, EC 2.6.1.2). Catalysed by alanine transaminase: si:ch211-217a12.1 (118098454), 118117542, gpt (118117550), 118121188.
* L-Glutamate <=> N-Acetyl-L-glutamate. Acetyl-CoA + L-Glutamate <=> CoA + N-Acetyl-L-glutamate (R00259, EC 2.3.1.1). Catalysed by N-acetylglutamate synthase: nags (118123685).
* 7,8-Dihydroneopterin 3'-triphosphate <=> 6-Carboxy-5,6,7,8-tetrahydropterin. 7,8-Dihydroneopterin 3'-triphosphate + H2O <=> 6-Carboxy-5,6,7,8-tetrahydropterin + Acetaldehyde + Triphosphate (R09959, EC 4.1.2.50). Catalysed by 6-pyruvoyltetrahydropterin/6-carboxytetrahydropterin synthase: pts.
* Acetate <=> Acetyl-CoA. ATP + Acetate + CoA <=> AMP + Diphosphate + Acetyl-CoA (R00235, EC 6.2.1.1). Catalysed by acetyl-CoA synthetase: 118099253, acss2 (118110877), acss2l (118118391), acss1 (118119269).
* L-Gulonate <=> L-Gulono-1,4-lactone. L-Gulono-1,4-lactone + H2O <=> L-Gulonate (R02933, EC 3.1.1.17). Catalysed by gluconolactonase: rgn (118103616).
* 2-Oxo-3-hydroxy-4-phosphobutanoate <=> O-Phospho-4-hydroxy-L-threonine. O-Phospho-4-hydroxy-L-threonine + 2-Oxoglutarate <=> 2-Oxo-3-hydroxy-4-phosphobutanoate + L-Glutamate (R05085, EC 2.6.1.52). Catalysed by phosphoserine aminotransferase: psat1.
* Pyridoxine phosphate <=> Pyridoxal phosphate. Pyridoxine phosphate + Oxygen <=> Hydrogen peroxide + Pyridoxal phosphate (R00278, EC 1.4.3.5). Catalysed by pyridoxamine 5'-phosphate oxidase: pnpo (118100807).
* Thiamin monophosphate <=> Thiamine. Thiamin monophosphate + H2O <=> Thiamine + Orthophosphate (R02135, EC 3.1.3.1, 3.1.3.2). Catalysed by alkaline phosphatase: alpl, alp3, alpi.2, alpi.1; low molecular weight phosphotyrosine protein phosphatase: acp1 (118099604).
* Thiamine <=> Thiamin diphosphate. ATP + Thiamine <=> AMP + Thiamin diphosphate (R00619, EC 2.7.6.2). Catalysed by thiamine pyrophosphokinase: tpk1 (118098400).
* L-Tryptophan <=> Tryptamine. L-Tryptophan <=> Tryptamine + CO2 (R00685, EC 4.1.1.105, 4.1.1.28). Catalysed by aromatic-L-amino-acid/L-tryptophan decarboxylase: ddc.
* 2-trans,6-trans-Farnesal <=> Farnesoic acid. 2-trans,6-trans-Farnesal + NAD+ + H2O <=> Farnesoic acid + NADH + H+ (R08146, EC 1.2.1.3). Catalysed by aldehyde dehydrogenase (NAD+): 118105798, 118105799, 118114239, aldh3a2b, aldh16a1.
* L-Threonine <=> 2-Oxobutanoate. L-Threonine <=> 2-Oxobutanoate + Ammonia (R00996, EC 4.3.1.19). Catalysed by threonine dehydratase: 118118620; L-serine/L-threonine ammonia-lyase: 118115631, sdsl.
* L-Cystathionine <=> L-Cysteine. L-Cystathionine + H2O <=> L-Cysteine + Ammonia + 2-Oxobutanoate (R01001, EC 4.4.1.1). Catalysed by cystathionine gamma-lyase: cth (118120761).
* L-Tyrosine <=> Tyramine. L-Tyrosine <=> Tyramine + CO2 (R00736, EC 4.1.1.28). Catalysed by aromatic-L-amino-acid/L-tryptophan decarboxylase: ddc.
* Ammonia <=> L-Glutamine. ATP + L-Glutamate + Ammonia <=> ADP + Orthophosphate + L-Glutamine (R00253, EC 6.3.1.2). Catalysed by glutamine synthetase: 118100303, 118100309, glula (118118097), glulb (118121482), 118125760.
* (2R)-3-Sulfolactate <=> 3-Sulfopyruvate. (2R)-3-Sulfolactate + NAD+ <=> 3-Sulfopyruvate + NADH + H+ (R07136, EC 1.1.1.37). Catalysed by malate dehydrogenase: 118099123, mdh1ab; malate dehydrogenase: mdh2.
* N-Acetylornithine <=> L-Ornithine. N-Acetylornithine + H2O <=> Acetate + L-Ornithine (R00669, EC 3.5.1.14). Catalysed by aminoacylase: 118104836.
* L-Aspartate <=> beta-Alanine. L-Aspartate <=> beta-Alanine + CO2 (R00489, EC 4.1.1.11, 4.1.1.15). Catalysed by glutamate decarboxylase: gad2, gad1b, 118120516; sulfinoalanine decarboxylase / aspartate 1-decarboxylase: csad (118111421).
* Acetoacetate <=> (R)-3-Hydroxybutanoate. (R)-3-Hydroxybutanoate + NAD+ <=> Acetoacetate + NADH + H+ (R01361, EC 1.1.1.30). Catalysed by 3-hydroxybutyrate dehydrogenase: bdh1 (118098739).
* Spermine <=> 3-Aminopropanal. Spermine + Oxygen + H2O <=> Spermidine + 3-Aminopropanal + Hydrogen peroxide (R09076, EC 1.5.3.16). Catalysed by spermine oxidase: smox (118120568).
* 3-Aminopropanal <=> beta-Alanine. 3-Aminopropanal + NAD+ + H2O <=> beta-Alanine + NADH + H+ (R00904, EC 1.2.1.3, 1.2.1.5). Catalysed by aldehyde dehydrogenase (NAD+): 118105798, 118105799, 118114239, aldh3a2b, aldh16a1; aldehyde dehydrogenase (NAD(P)+): aldh3b4 (118114869), aldh3b1 (118123126); aldehyde dehydrogenase family 9 member A1: aldh9a1b, aldh9a1a.1; aldehyde dehydrogenase family 7 member A1: aldh7a1.
* dTDP-glucose <=> dTDP-4-oxo-6-deoxy-D-glucose. dTDP-glucose <=> dTDP-4-oxo-6-deoxy-D-glucose + H2O (R06513, EC 4.2.1.46). Catalysed by dTDP-glucose 4,6-dehydratase: 118103550.
* N-Acetyl-alpha-D-galactosamine 1-phosphate <=> UDP-N-acetyl-D-galactosamine. UTP + N-Acetyl-alpha-D-galactosamine 1-phosphate <=> Diphosphate + UDP-N-acetyl-D-galactosamine (R10183, EC 2.7.7.83). Catalysed by UDP-N-acetylglucosamine/UDP-N-acetylgalactosamine diphosphorylase: uap1, uap1l1.
* Glycerone <=> Glycerone phosphate. ATP + Glycerone <=> ADP + Glycerone phosphate (R01011, EC 2.7.1.29). Catalysed by triose/dihydroxyacetone kinase / FAD-AMP lyase (cyclizing): tkfc (118102401).
* (S)-Malate <=> Pyruvate + CO2. (S)-Malate + NADP+ <=> Pyruvate + CO2 + NADPH + H+ (R00216, EC 1.1.1.40). Catalysed by malate dehydrogenase (oxaloacetate-decarboxylating)(NADP+): me1 (118114112), me3 (118119785).
* Sulfate <=> Adenylyl sulfate. ATP + Sulfate <=> Diphosphate + Adenylyl sulfate (R00529, EC 2.7.7.4). Catalysed by 3'-phosphoadenosine 5'-phosphosulfate synthase: 118119521, papss1 (118121731).
* Adenylyl sulfate <=> 3'-Phosphoadenylyl sulfate. ATP + Adenylyl sulfate <=> ADP + 3'-Phosphoadenylyl sulfate (R00509, EC 2.7.1.25). Catalysed by 3'-phosphoadenosine 5'-phosphosulfate synthase: 118119521, papss1.
* 2,5-Dioxopentanoate <=> 2-Oxoglutarate. 2,5-Dioxopentanoate + NADP+ + H2O <=> 2-Oxoglutarate + NADPH + H+ (R00264, EC 1.2.1.3). Catalysed by aldehyde dehydrogenase (NAD+): 118105798, 118105799, 118114239, aldh3a2b, aldh16a1.
* Phenylpyruvate <=> L-Phenylalanine. L-Phenylalanine + 2-Oxoglutarate <=> Phenylpyruvate + L-Glutamate (R00694, EC 2.6.1.1, 2.6.1.5). Catalysed by tyrosine aminotransferase: tat; aspartate aminotransferase, cytoplasmic: 118098956, got1l1, got1; aspartate aminotransferase, mitochondrial: 118107235.
* L-Glutamate 5-semialdehyde <=> L-Glutamate. L-Glutamate 5-semialdehyde + NADP+ + H2O <=> L-Glutamate + NADPH + H+ (R13148, EC 1.2.1.88). Catalysed by 1-pyrroline-5-carboxylate dehydrogenase: aldh4a1 (118105061).
* D-Mannose 6-phosphate <=> 3-Deoxy-D-glycero-D-galacto-non-2-ulopyranosonate 9-phosphate. Phosphoenolpyruvate + D-Mannose 6-phosphate + H2O <=> 3-Deoxy-D-glycero-D-galacto-non-2-ulopyranosonate 9-phosphate + Orthophosphate (R11439, EC 2.5.1.132). Catalysed by sialic acid synthase: 118122966, 118126039.
* 3-Deoxy-D-glycero-D-galacto-non-2-ulopyranosonate <=> CMP-3-deoxy-D-glycero-D-galacto-non-2-ulopyranosonate. CTP + 3-Deoxy-D-glycero-D-galacto-non-2-ulopyranosonate <=> Diphosphate + CMP-3-deoxy-D-glycero-D-galacto-non-2-ulopyranosonate (R11441, EC 2.7.7.92). Catalysed by N-acylneuraminate/3-deoxy-D-glycero-D-galacto-nononate cytidylyltransferase: cmasa.
* UDP-glucuronate <=> UDP-D-xylose. UDP-glucuronate <=> UDP-D-xylose + CO2 (R01384, EC 4.1.1.35). Catalysed by UDP-glucuronate decarboxylase: uxs1 (118120103).
* N-Acetyl-D-glucosamine <=> N-Acetyl-D-glucosamine 6-phosphate. ATP + N-Acetyl-D-glucosamine <=> ADP + N-Acetyl-D-glucosamine 6-phosphate (R01201, EC 2.7.1.59). Catalysed by N-acetylglucosamine kinase: nagk (118102385).
* L-Ornithine <=> Putrescine. L-Ornithine <=> Putrescine + CO2 (R00670, EC 4.1.1.17). Catalysed by ornithine decarboxylase: 118116357, 118116713, 118116740, 124852590.
* Lc3Cer <=> Paragloboside. UDP-D-galactose + Lc3Cer <=> UDP + Paragloboside (R05977, EC 2.4.1.275, 2.4.1.-). Catalysed by beta-1,4-galactosyltransferase 1: 118098933, b4galt1l; beta-1,4-galactosyltransferase 2: b4galt2; beta-1,4-galactosyltransferase 3: b4galt3, si:dkey-199f5.8; beta-1,4-galactosyltransferase 4: b4galt4 (118122401).
* Hexadecanoic acid <=> Palmitoyl-CoA. ATP + Hexadecanoic acid + CoA <=> AMP + Palmitoyl-CoA + Diphosphate (R01280, EC 6.2.1.3). Catalysed by long-chain-fatty-acid---CoA ligase: acsl1a (118099862), acsl5 (118100613), acsl3a (118106336), 118111910, acsl4a (118112288), acsl2 (118115494), acsl3b (118117961), acsl6 (118121787); long-chain-fatty-acid---CoA ligase: acsbg2 (118121180), 124852365.
* Ubiquinone + NADH + H+ => Ubiquinol + NAD+. Ubiquinone + NADH + H+ + 4 H+ <=> Ubiquinol + NAD+ + 4 H+ (R11945, EC 7.1.1.2). Catalysed by NADH-ubiquinone oxidoreductase chain 1: ND1 (5405777); NADH-ubiquinone oxidoreductase chain 2: ND2 (5405779); NADH-ubiquinone oxidoreductase chain 3: ND3 (5405797); NADH-ubiquinone oxidoreductase chain 4: ND4 (5405781); NADH-ubiquinone oxidoreductase chain 4L: ND4L (5405789); NADH-ubiquinone oxidoreductase chain 5: ND5 (5405790); NADH-ubiquinone oxidoreductase chain 6: ND6 (5405807); NADH dehydrogenase (ubiquinone) Fe-S protein 1: 118103493, 118119797; NADH dehydrogenase (ubiquinone) Fe-S protein 2: ndufs2 (118102484); NADH dehydrogenase (ubiquinone) Fe-S protein 3: ndufs3 (118113812); NADH dehydrogenase (ubiquinone) Fe-S protein 7: ndufs7 (118120657); NADH dehydrogenase (ubiquinone) Fe-S protein 8: ndufs8b (118112606), ndufs8a (118120745); NADH dehydrogenase (ubiquinone) flavoprotein 1: 118113854, ndufv1 (118124316); NADH dehydrogenase (ubiquinone) flavoprotein 2: ndufv2 (118118279).
* Ubiquinone + Succinate <=> Ubiquinol + Fumarate (R13223, EC 1.3.5.1). Catalysed by succinate dehydrogenase (ubiquinone) flavoprotein subunit: sdha; succinate dehydrogenase (ubiquinone) iron-sulfur subunit: sdhb, 118111651.
* D-Ribose 5-phosphate <=> 5-Phospho-alpha-D-ribose 1-diphosphate. ATP + D-Ribose 5-phosphate <=> AMP + 5-Phospho-alpha-D-ribose 1-diphosphate (R01049, EC 2.7.6.1). Catalysed by ribose-phosphate pyrophosphokinase: 118103536, prps1b (118112269).
* (Glc)3 (GlcNAc)2 (Man)9 (PP-Dol)1 + Protein asparagine <=> Dolichyl diphosphate + (Glc)3 (GlcNAc)2 (Man)9 (Asn)1. Protein asparagine + G00008 <=> Dolichyl diphosphate + G00009 (R05976, EC 2.4.99.18). Catalysed by dolichyl-diphosphooligosaccharide---protein glycosyltransferase subunit 4: ost4 (118099194); dolichyl-diphosphooligosaccharide---protein glycosyltransferase: stt3a (118122118), stt3b (118125212); dolichyl-diphosphooligosaccharide---protein glycosyltransferase subunit 1 (ribophorin I): rpn1 (118105115); dolichyl-diphosphooligosaccharide---protein glycosyltransferase subunit 2 (ribophorin II): rpn2 (118105180); dolichyl-diphosphooligosaccharide---protein glycosyltransferase subunit DAD1/OST2: dad1 (118118162); dolichyl-diphosphooligosaccharide---protein glycosyltransferase subunit DDOST/WBP1: ddost (118110911).
* ADP + Orthophosphate <=> ATP + H2O. ATP + H2O <=> ADP + Orthophosphate (R00086, EC 3.6.1.15, 3.6.1.5, 3.6.1.-). Catalysed by adenosinetriphosphatase: 118115668, entpd2b (118125669); apyrase: entpd1 (118100263), entpd3 (118113819); nucleoside-triphosphatase: ntpcr (118119348).
* Malonyl-[acyl-carrier protein] + Hexadecanoyl-[acp] <=> 3-Oxostearoyl-[acp]. Hexadecanoyl-[acp] + Malonyl-[acyl-carrier protein] <=> 3-Oxostearoyl-[acp] + Acyl-carrier protein + CO2 (R07762, EC 2.3.1.179, 2.3.1.199). Catalysed by 3-oxoacyl-[acyl-carrier-protein] synthase II: oxsm; elongation of very long chain fatty acids protein 6: 118100857, elovl6 (118112538), 118119515.
* Octanoyl-[acp] <=> Octanoic acid. Octanoyl-[acp] + H2O <=> Acyl-carrier protein + Octanoic acid (R08157, EC 3.1.2.21). Catalysed by medium-chain acyl-[acyl-carrier-protein] hydrolase: olah.
* Decanoyl-[acp] <=> Decanoic acid. Decanoyl-[acp] + H2O <=> Acyl-carrier protein + Decanoic acid (R08158, EC 3.1.2.21). Catalysed by medium-chain acyl-[acyl-carrier-protein] hydrolase: olah.
* Tetradecanoyl-[acp] <=> Tetradecanoic acid. Tetradecanoyl-[acp] + H2O <=> Acyl-carrier protein + Tetradecanoic acid (R08159, EC 3.1.2.14). Catalysed by fatty acid synthase, animal type: fasn.
* Hexadecanoyl-[acp] <=> Hexadecanoic acid. Hexadecanoyl-[acp] + H2O <=> Acyl-carrier protein + Hexadecanoic acid (R01706, EC 2.3.1.85). Catalysed by fatty acid synthase, animal type: fasn.
* Hexadecanoic acid <=> Palmitoyl-CoA. Palmitoyl-CoA + H2O <=> CoA + Hexadecanoic acid (R01274, EC 3.1.2.2, 3.1.2.22). Catalysed by acyl-coenzyme A thioesterase 1/2/4: acot20 (118099743), 118101877, 118109849, 118117516; palmitoyl-protein thioesterase: 118113298, ppt2b (118124754), ppt1 (118124869); acyl-coenzyme A thioesterase 7: acot7 (118110356).
* Palmitoyl-CoA + Retinol <=> CoA + Retinyl palmitate (R02367, EC 2.3.1.76). Catalysed by diacylglycerol O-acyltransferase 1: dgat1b, dgat1a.
* Links Retinyl palmitate and Hexadecanoic acid + Retinol. Retinyl palmitate + H2O <=> Retinol + Hexadecanoic acid (R02368, EC 3.1.1.-). Catalysed by patatin-like phospholipase domain-containing protein 4: pnpla4 (118103605).
* Retinol <=> Retinal. Retinol + NAD+ <=> Retinal + NADH + H+ (R02124, EC 1.1.1.1, 1.1.1.105). Catalysed by S-(hydroxymethyl)glutathione dehydrogenase / alcohol dehydrogenase: 118112491, 118112623, 118115875, 118116977; all-trans-retinol dehydrogenase (NAD+): 118117767; dehydrogenase/reductase SDR family member 7C: dhrs7cb (118100572), dhrs7ca (118122963).
* Retinal <=> beta-Carotene. beta-Carotene + Oxygen <=> 2 Retinal (R00032, EC 1.13.11.63). Catalysed by beta-carotene 15,15'-dioxygenase: bco1 (118098640), bco1l (118103635).
* Retinal <=> Retinoate. Retinal + NAD+ + H2O <=> Retinoate + NADH + H+ (R02123, EC 1.2.1.36). Catalysed by retinal dehydrogenase: aldh1a2 (118111159), aldh1a3 (118113998), 118115656.
* Retinoate <=> all-trans-4-Hydroxyretinoic acid. Retinoate + [Reduced NADPH---hemoprotein reductase] + Oxygen <=> all-trans-4-Hydroxyretinoic acid + [Oxidized NADPH---hemoprotein reductase] + H2O (R08392, EC 1.14.14.1, 1.14.14.-). Catalysed by cytochrome P450 family 3 subfamily A: 118111468, 118111470, 118111575, 118118788, 118118967; cytochrome P450 family 26 subfamily A: cyp26a1 (118100144); cytochrome P450 family 26 subfamily B: cyp26b1 (118102402); cytochrome P450 family 26 subfamily C: cyp26c1 (118118621).
* Retinal <=> Retinoate. Retinal + Oxygen + H2O <=> Retinoate + Hydrogen peroxide (R02125, EC 1.2.3.1). Catalysed by aldehyde oxidase: aox6 (118103339), aox5 (118103344).
* Links Retinol and Retinyl ester. Acyl-CoA + Retinol <=> CoA + Retinyl ester (R02366, EC 2.3.1.76). Catalysed by diacylglycerol O-acyltransferase 1: dgat1b, dgat1a.
* Links Retinyl ester and 11-cis-Retinol. Retinyl ester + H2O <=> 11-cis-Retinol + Fatty acid (R08388, EC 3.1.1.64). Catalysed by retinoid isomerohydrolase / lutein isomerase: rpe65a (118118098), 118121062.
* 11-cis-Retinol <=> 11-cis-Retinyl palmitate. Palmitoyl-CoA + 11-cis-Retinol <=> CoA + 11-cis-Retinyl palmitate (R08381, EC 2.3.1.76). Catalysed by diacylglycerol O-acyltransferase 1: dgat1b, dgat1a.
* 11-cis-Retinol <=> 11-cis-Retinyl palmitate. Palmitoylphosphatidylcholine + 11-cis-Retinol <=> 11-cis-Retinyl palmitate + 2-Acyl-sn-glycero-3-phosphocholine (R08389, EC 2.3.1.135). Catalysed by phosphatidylcholine-retinol O-acyltransferase: 118102938, lrata (118115361), si:dkey-30k22.5 (118115874).
* Retinol <=> Retinal. Retinol + NADP+ <=> Retinal + NADPH + H+ (R08379, EC 1.1.1.300, 1.1.1.-). Catalysed by short-chain dehydrogenase/reductase 3: dhrs3b (118105483); dehydrogenase/reductase SDR family member 4: dhrs4 (118102538); retinol dehydrogenase 8: zgc:109982 (118121092), zmp:0000001048 (118123800), rdh8a (118123819), 118125421; retinol dehydrogenase 10: rdh10a (118098938), 118104427, rdh20 (118105021); retinol dehydrogenase 12: si:dkey-73n8.3 (118098398), zgc:112332 (118098399), rdh12l (118098859), si:ch211-107o10.3 (118106452), crdhl (118114356), rdh12 (118116942); retinol dehydrogenase 13: 118100885.
* Links Retinol and Retinyl ester. Phosphatidylcholine + Retinol <=> 2-Acyl-sn-glycero-3-phosphocholine + Retinyl ester (R08387, EC 2.3.1.135). Catalysed by phosphatidylcholine-retinol O-acyltransferase: 118102938, lrata, si:dkey-30k22.5.
* CoA <=> Acyl-carrier protein. CoA + Apo-[acyl-carrier protein] <=> Adenosine 3',5'-bisphosphate + Acyl-carrier protein (R01625, EC 2.7.8.-). Catalysed by 4'-phosphopantetheinyl transferase: aasdhppt (118106652).
* Pantetheine 4'-phosphate <=> Dephospho-CoA. Dephospho-CoA + H2O <=> Pantetheine 4'-phosphate + AMP (R03036, EC 3.6.1.9). Catalysed by ectonucleotide pyrophosphatase/phosphodiesterase family member 1/3: enpp1 (118099388), 118124301.
* Acetyl-CoA <=> Malonyl-CoA. Malonyl-CoA <=> Acetyl-CoA + CO2 (R00233, EC 4.1.1.9). Catalysed by malonyl-CoA decarboxylase: mlycd (118109330).
* Malonyl-CoA <=> Very-long-chain 3-oxoacyl-CoA. Very-long-chain acyl-CoA + Malonyl-CoA <=> Very-long-chain 3-oxoacyl-CoA + CO2 + CoA (R10825, EC 2.3.1.199). Catalysed by elongation of very long chain fatty acids protein 6: 118100857, elovl6, 118119515; elongation of very long chain fatty acids protein 5: elovl5 (118119102); elongation of very long chain fatty acids protein 1: elovl1a (118118252), elovl1b (124854803); elongation of very long chain fatty acids protein 4: elovl4b (118099943), elovl4a (118114362), elovl8a (118118345), elovl8b (124854741); elongation of very long chain fatty acids protein 7: elovl7a (118114627).
* Acetoacetyl-CoA <=> Acetoacetate. Succinyl-CoA + Acetoacetate <=> Succinate + Acetoacetyl-CoA (R00410, EC 2.8.3.5). Catalysed by 3-oxoacid CoA-transferase: oxct1a (118114642).
* Acetoacetyl-CoA <=> Acetoacetate. ATP + Acetoacetate + CoA <=> AMP + Diphosphate + Acetoacetyl-CoA (R01357, EC 6.2.1.16). Catalysed by acetoacetyl-CoA synthetase: aacs (124852487).
* Cholesterol <=> Cholesterol sulfate. Cholesterol + Sulfate <=> Cholesterol sulfate + H2O (R08941, EC 3.1.6.2). Catalysed by steryl-sulfatase: sts (118103625).
* Cholesterol <=> Cholesterol sulfate. Cholesterol + 3'-Phosphoadenylyl sulfate <=> Cholesterol sulfate + Adenosine 3',5'-bisphosphate (R08977, EC 2.8.2.2). Catalysed by alcohol sulfotransferase: 118113851, 118114381.
* Cholesterol <=> 7-Dehydrocholesterol. Cholesterol + Oxygen + NADH + H+ <=> 7-Dehydrocholesterol + NAD+ + 2 H2O (R11007, EC 1.14.19.21). Catalysed by cholesterol 7-desaturase: zgc:92275 (118125834).
* Cholesterol <=> 7-Dehydrocholesterol. Cholesterol + Oxygen + NADPH + H+ <=> 7-Dehydrocholesterol + NADP+ + 2 H2O (R11008, EC 1.14.19.21). Catalysed by cholesterol 7-desaturase: zgc:92275.
* 3alpha,7alpha-Dihydroxy-5beta-cholestane <=> 3alpha,7alpha,12alpha-Trihydroxy-5beta-cholestane. 3alpha,7alpha-Dihydroxy-5beta-cholestane + [Reduced NADPH---hemoprotein reductase] + Oxygen <=> 3alpha,7alpha,12alpha-Trihydroxy-5beta-cholestane + [Oxidized NADPH---hemoprotein reductase] + H2O (R07204, EC 1.14.14.139). Catalysed by sterol 12-alpha-hydroxylase: 118117221, 118118273.
* Episterol <=> 5,7,24(28)-Ergostatrienol. Episterol + 2 Ferrocytochrome b5 + Oxygen + 2 H+ <=> 5,7,24(28)-Ergostatrienol + 2 Ferricytochrome b5 + 2 H2O (R07505). Catalysed by Delta7-sterol 5-desaturase: 118110061, sc5d.
* 24-Methylenecholesterol <=> 24-epi-Campesterol. 24-Methylenecholesterol + NADPH + H+ <=> 24-epi-Campesterol + NADP+ (R11096, EC 1.3.1.-). Catalysed by Delta24-sterol reductase: dhcr24.
* Carnosine <=> beta-Alanyl-N(pi)-methyl-L-histidine. S-Adenosyl-L-methionine + Carnosine <=> S-Adenosyl-L-homocysteine + beta-Alanyl-N(pi)-methyl-L-histidine (R02144, EC 2.1.1.22). Catalysed by carnosine N-methyltransferase: carnmt1 (118115667).
